SRR9220528.asm1 (Gibbons-Lab/2021_microbiome_course_data): Redox Metabolism
Organism: an organism or community that the file does not name
4 reactions and 5 genes.
The model file names no subsystems; reactions are grouped by the subsystem or pathway that their identifiers have in BiGG, VMH, KEGG or MetaCyc, so a group may be only a fragment of its pathway.

1. Aldehyde dehydrogenase  formaldehyde  NAD, EC 1.2.1.46
   Formaldehyde + H2O + Nicotinamide adenine dinucleotide => Formate + 2 H+ + Nicotinamide adenine dinucleotide - reduced  (cytosol)
   Genes: k141_17_45 or k141_17_96 or k141_43_12
   Rhea 16425, 16426; KEGG R00604; MetaNetX MNXR95732

2. Nitronate Monooxygenase
   Ethanolamine + Reduced FMN + O2 => Acetaldehyde + FMN C17H19N4O9P + Nitrite + 6 H+  (cytosol)

3. CMCBTFL
   Carboxymycobactin T (R=8 carbon, final carbon is carboxyl group) [cytosol] + Iron (Fe3+) [extracellular space] => Iron(III) chelated carboxymycobactin T (R=8 carbon, final carbon is carboxyl group) [cytosol]
   Genes: k141_11_157 and k141_14_191
   MetaNetX MNXR96798

4. CMCBTFU
   Iron(III) chelated carboxymycobactin T (R=8 carbon, final carbon is carboxyl group) => Carboxymycobactin T (R=8 carbon, final carbon is carboxyl group) + Iron (Fe3+) + H+  (cytosol)
   Genes: k141_11_157 and k141_14_191
   MetaNetX MNXR96799